Model Exported from COBRA Toolbox (emilpaulitz/PCM): MetaCyc:vitamin E biosynthesis (tocopherols)
Organism: an organism or community that the file does not name
8 reactions and 5 genes.

reaction | equation | compartment | EC | gene rule | PMID
R02521: 4-hydroxyphenylpyruvate:oxygen oxidoreductase (hydroxylating,decarboxylating); 1.13.11.27 | O2, oxygen + 3-(4-Hydroxyphenyl)pyruvate -> CO2, carbon dioxide + Homogentisate | chloroplast | 1.13.11.27 | AT1G06570 | -
R07500: phytyl-diphosphate:homogentisate phytyltransferase (decarboxylating) | [PR010401] Phytyl_diphosphate + Homogentisate -> CO2, carbon dioxide + Diphosphate, Pyrophosphate + 2-Methyl-6-phytylquinol | chloroplast | 2.5.1.115 | At2g18950 | -
R07501: S-adenosyl-L-methionine:2-methyl-6-phytyl-1,4-benzoquinol C3-methyltransferase | S-Adenosylmethionine + 2-Methyl-6-phytylquinol <-> Adenosylhomocysteine + H+, proton + 2,3-Dimethyl-5-phytylquinol | chloroplast | 2.1.1.295 | At3g63410 | -
R07508: rxn07339 | S-Adenosylmethionine + beta-Tocopherol <-> Adenosylhomocysteine + H+, proton + alpha-Tocopherol | chloroplast | - | unknown gene | -
R07502: gamma-tocopherol lyase (decyclizing) | 2,3-Dimethyl-5-phytylquinol <-> gamma-Tocopherol | chloroplast | 5.5.1.24 | At4g32770 | -
R07236: S-adenosyl-L-methionine:gamma-tocopherol 5-O-methyltransferase | S-Adenosylmethionine + gamma-Tocopherol -> Adenosylhomocysteine + H+, proton + alpha-Tocopherol | chloroplast | 2.1.1.95 | At1g64970 | -
R07503: delta-tocopherol lyase (decyclizing) | 2-Methyl-6-phytylquinol <-> delta-Tocopherol | chloroplast | 5.5.1.24 | At4g32770 | -
R07504: S-adenosyl-L-methionine:delta-tocopherol 5-O-methyltransferase | S-Adenosylmethionine + delta-Tocopherol -> Adenosylhomocysteine + H+, proton + beta-Tocopherol | chloroplast | 2.1.1.95 | At1g64970 | -